Pathway: Biosynthesis of amino acids - Cutibacterium equinum
KEGG pathway cequ01230
Organism: Cutibacterium equinum (Prokaryotes > Bacteria > Actinomycetota > Cutibacterium)
Genes are placed on KEGG's reference pathway by orthology. The organism may not use every step.
Class: Pathway map

This map presents a modular architecture of the biosynthesis pathways of twenty amino acids, which may be viewed as consisting of the core part and its extensions. The core part is the KEGG module for conversion of three-carbon compounds from glyceraldehyde-3P to pyruvate, together with the pathways around serine and glycine. This KEGG module is the most conserved one in the KEGG MODULE database and is found in almost all the completely sequenced genomes. The extensions are the pathways containing the reaction modules RM001, RM033, RM032, and RM002 for biosynthesis of branched-chain amino acids (left) and basic amino acids (bottom), and the pathways for biosynthesis of histidine and aromatic amino acids (top right). It is interesting to note that the so-called essential amino acids that cannot be synthesized in human and other organisms generally appear in these extensions. Furthermore, the bottom extension of basic amino acids appears to be most divergent containing multiple pathways for lysine biosynthesis and multiple gene sets for arginine biosynthesis.

Histidine biosynthesis, PRPP => histidine (module M00026, complete in this genome)
Step 1: 5-Phospho-alpha-D-ribose 1-diphosphate => 1-(5-Phospho-D-ribosyl)-ATP. 1-(5-Phospho-D-ribosyl)-ATP + Diphosphate <=> ATP + 5-Phospho-alpha-D-ribose 1-diphosphate (R01071, EC 2.4.2.17). Catalysed by ATP phosphoribosyltransferase: hisG (O6R08_06420).
Step 2: 1-(5-Phospho-D-ribosyl)-ATP => Phosphoribosyl-AMP. 1-(5-Phospho-D-ribosyl)-ATP + H2O <=> Phosphoribosyl-AMP + Diphosphate (R04035, EC 3.6.1.31). Catalysed by phosphoribosyl-ATP pyrophosphohydrolase: O6R08_06425.
Step 3: Phosphoribosyl-AMP => 5-(5-Phospho-D-ribosylaminoformimino)-1-(5-phosphoribosyl)-imidazole-4-carboxamide. Phosphoribosyl-AMP + H2O <=> 5-(5-Phospho-D-ribosylaminoformimino)-1-(5-phosphoribosyl)-imidazole-4-carboxamide (R04037, EC 3.5.4.19). Catalysed by phosphoribosyl-AMP cyclohydrolase: hisI (O6R08_05095).
Step 4: 5-(5-Phospho-D-ribosylaminoformimino)-1-(5-phosphoribosyl)-imidazole-4-carboxamide <=> N-(5'-Phospho-D-1'-ribulosylformimino)-5-amino-1-(5''-phospho-D-ribosyl)-4-imidazolecarboxamide (R04640, EC 5.3.1.16). Catalysed by phosphoribosyl isomerase A: priA (O6R08_05155).
Step 5: N-(5'-Phospho-D-1'-ribulosylformimino)-5-amino-1-(5''-phospho-D-ribosyl)-4-imidazolecarboxamide => D-erythro-1-(Imidazol-4-yl)glycerol 3-phosphate. N-(5'-Phospho-D-1'-ribulosylformimino)-5-amino-1-(5''-phospho-D-ribosyl)-4-imidazolecarboxamide + L-Glutamine <=> D-erythro-1-(Imidazol-4-yl)glycerol 3-phosphate + 1-(5'-Phosphoribosyl)-5-amino-4-imidazolecarboxamide + L-Glutamate (R04558, EC 4.3.2.10). Catalysed by imidazole glycerol-phosphate synthase subunit HisF: hisF (O6R08_06200); imidazole glycerol-phosphate synthase subunit HisH: hisH (O6R08_05150).
Step 6: D-erythro-1-(Imidazol-4-yl)glycerol 3-phosphate => 3-(Imidazol-4-yl)-2-oxopropyl phosphate. D-erythro-1-(Imidazol-4-yl)glycerol 3-phosphate <=> 3-(Imidazol-4-yl)-2-oxopropyl phosphate + H2O (R03457, EC 4.2.1.19). Catalysed by imidazoleglycerol-phosphate dehydratase: hisB (O6R08_05145).
Step 7: 3-(Imidazol-4-yl)-2-oxopropyl phosphate => L-Histidinol phosphate. L-Histidinol phosphate + 2-Oxoglutarate <=> 3-(Imidazol-4-yl)-2-oxopropyl phosphate + L-Glutamate (R03243, EC 2.6.1.9). Catalysed by histidinol-phosphate aminotransferase: hisC (O6R08_00010), O6R08_05140.
Step 8: L-Histidinol phosphate => L-Histidinol. L-Histidinol phosphate + H2O <=> L-Histidinol + Orthophosphate (R03013, EC 3.1.3.15). Catalysed by histidinol-phosphatase: O6R08_05775.
Step 9: L-Histidinol => L-Histidinal. L-Histidinol + NAD+ <=> L-Histidinal + NADH + H+ (R03012, EC 1.1.1.23). Catalysed by histidinol dehydrogenase: hisD (O6R08_05135).
Step 10: L-Histidinal => L-Histidine. L-Histidinal + H2O + NAD+ <=> L-Histidine + NADH + H+ (R01163, EC 1.1.1.23). Catalysed by histidinol dehydrogenase: hisD.

Glycolysis, core module involving three-carbon compounds (module M00002, complete in this genome)
Step 1: Glycerone phosphate <=> D-Glyceraldehyde 3-phosphate. D-Glyceraldehyde 3-phosphate <=> Glycerone phosphate (R01015, EC 5.3.1.1). Catalysed by triosephosphate isomerase (TIM): tpiA (O6R08_03730).
Step 2: D-Glyceraldehyde 3-phosphate <=> 3-Phospho-D-glyceroyl phosphate. D-Glyceraldehyde 3-phosphate + Orthophosphate + NAD+ <=> 3-Phospho-D-glyceroyl phosphate + NADH + H+ (R01061, EC 1.2.1.12). Catalysed by glyceraldehyde 3-phosphate dehydrogenase (phosphorylating): gap (O6R08_03720).
Step 3: 3-Phospho-D-glyceroyl phosphate <=> 3-Phospho-D-glycerate. ATP + 3-Phospho-D-glycerate <=> ADP + 3-Phospho-D-glyceroyl phosphate (R01512, EC 2.7.2.3). Catalysed by phosphoglycerate kinase: O6R08_03725.
Step 4: 3-Phospho-D-glycerate <=> 2-Phospho-D-glycerate. 2-Phospho-D-glycerate <=> 3-Phospho-D-glycerate (R01518, EC 5.4.2.11). Catalysed by 2,3-bisphosphoglycerate-dependent phosphoglycerate mutase: O6R08_01640, O6R08_03690; 2,3-bisphosphoglycerate-dependent phosphoglycerate mutase: O6R08_01830.
Step 5: 2-Phospho-D-glycerate <=> Phosphoenolpyruvate. 2-Phospho-D-glycerate <=> Phosphoenolpyruvate + H2O (R00658, EC 4.2.1.11). Catalysed by enolase 1/2/3: eno (O6R08_02390).
Step 6: Phosphoenolpyruvate => Pyruvate. ATP + Pyruvate <=> ADP + Phosphoenolpyruvate (R00200, EC 2.7.1.40). Catalysed by pyruvate kinase: pyk (O6R08_03550).

Threonine biosynthesis, aspartate => homoserine => threonine (module M00018, complete in this genome)
Step 1: L-Aspartate => 4-Phospho-L-aspartate. ATP + L-Aspartate <=> ADP + 4-Phospho-L-aspartate (R00480, EC 2.7.2.4). Catalysed by aspartate kinase: O6R08_10085.
Step 2: 4-Phospho-L-aspartate => L-Aspartate 4-semialdehyde. L-Aspartate 4-semialdehyde + Orthophosphate + NADP+ <=> 4-Phospho-L-aspartate + NADPH + H+ (R02291, EC 1.2.1.11). Catalysed by aspartate-semialdehyde dehydrogenase: O6R08_01415.
Step 3: L-Aspartate 4-semialdehyde => L-Homoserine. L-Homoserine + NAD+ <=> L-Aspartate 4-semialdehyde + NADH + H+ (R01773, EC 1.1.1.3). Catalysed by homoserine dehydrogenase: O6R08_05690. Alternatively: L-Homoserine + NADP+ <=> L-Aspartate 4-semialdehyde + NADPH + H+ (R01775, EC 1.1.1.3). Catalysed by homoserine dehydrogenase: O6R08_05690.
Step 4: L-Homoserine => O-Phospho-L-homoserine. ATP + L-Homoserine <=> ADP + O-Phospho-L-homoserine (R01771, EC 2.7.1.39). Catalysed by homoserine kinase: thrB (O6R08_05680).
Step 5: O-Phospho-L-homoserine => L-Threonine. O-Phospho-L-homoserine + H2O <=> L-Threonine + Orthophosphate (R01466, EC 4.2.3.1). Catalysed by threonine synthase: thrC (O6R08_05685).

Pentose phosphate pathway, non-oxidative phase, fructose-6P => ribose-5P (module M00007, complete in this genome)
Step 1: D-Fructose 6-phosphate + D-Glyceraldehyde 3-phosphate <=> D-Erythrose 4-phosphate + D-Xylulose 5-phosphate (R01067, EC 2.2.1.1). Catalysed by transketolase: tkt (O6R08_11075).
Step 2: D-Erythrose 4-phosphate + D-Fructose 6-phosphate <=> Sedoheptulose 7-phosphate + D-Glyceraldehyde 3-phosphate. Sedoheptulose 7-phosphate + D-Glyceraldehyde 3-phosphate <=> D-Erythrose 4-phosphate + D-Fructose 6-phosphate (R08575, EC 2.2.1.2). Catalysed by transaldolase: O6R08_01980.
Step 3: Sedoheptulose 7-phosphate + D-Glyceraldehyde 3-phosphate <=> D-Ribose 5-phosphate + D-Xylulose 5-phosphate (R01641, EC 2.2.1.1). Catalysed by transketolase: tkt.
Step 4: D-Xylulose 5-phosphate <=> D-Ribulose 5-phosphate. D-Ribulose 5-phosphate <=> D-Xylulose 5-phosphate (R01529, EC 5.1.3.1). Catalysed by ribulose-phosphate 3-epimerase: rpe (O6R08_05375).
Step 5: D-Ribulose 5-phosphate <=> D-Ribose 5-phosphate. D-Ribose 5-phosphate <=> D-Ribulose 5-phosphate (R01056, EC 5.3.1.6). Catalysed by ribose 5-phosphate isomerase B: O6R08_07295.

Serine biosynthesis, glycerate-3P => serine (module M00020, complete in this genome)
Step 1: 3-Phospho-D-glycerate <=> 3-Phosphonooxypyruvate. 3-Phospho-D-glycerate + NAD+ <=> 3-Phosphonooxypyruvate + NADH + H+ (R01513, EC 1.1.1.95). Catalysed by D-3-phosphoglycerate dehydrogenase / 2-oxoglutarate reductase: serA (O6R08_05780).
Step 2: 3-Phosphonooxypyruvate <=> O-Phospho-L-serine. O-Phospho-L-serine + 2-Oxoglutarate <=> 3-Phosphonooxypyruvate + L-Glutamate (R04173, EC 2.6.1.52). Catalysed by phosphoserine aminotransferase: serC (O6R08_02110).
Step 3: O-Phospho-L-serine => L-Serine. O-Phospho-L-serine + H2O <=> L-Serine + Orthophosphate (R00582, EC 3.1.3.3). Catalysed by phosphoserine phosphatase: serB (O6R08_09395).

Citrate cycle, first carbon oxidation, oxaloacetate => 2-oxoglutarate (module M00010, complete in this genome)
Step 1: Oxaloacetate + Acetyl-CoA => Citrate. Citrate + CoA <=> Acetyl-CoA + H2O + Oxaloacetate (R00351, EC 2.3.3.1). Catalysed by citrate synthase: O6R08_06455, O6R08_10870.
Step 2: Citrate => Isocitrate. Citrate <=> cis-Aconitate + H2O (R01325, EC 4.2.1.3). Catalysed by aconitate hydratase: acnA (O6R08_04770). Then: Isocitrate <=> cis-Aconitate + H2O (R01900, EC 4.2.1.3). Catalysed by aconitate hydratase: acnA. Alternatively: Citrate <=> Isocitrate (R01324, EC 4.2.1.3). Catalysed by aconitate hydratase: acnA.
Step 3: Isocitrate => 2-Oxoglutarate. Isocitrate + NADP+ <=> Oxalosuccinate + NADPH + H+ (R01899, EC 1.1.1.42). Catalysed by isocitrate dehydrogenase: O6R08_07900. Then: Oxalosuccinate <=> 2-Oxoglutarate + CO2 (R00268, EC 1.1.1.42). Catalysed by isocitrate dehydrogenase: O6R08_07900. Alternatively: Isocitrate + NADP+ <=> 2-Oxoglutarate + CO2 + NADPH + H+ (R00267, EC 1.1.1.42). Catalysed by isocitrate dehydrogenase: O6R08_07900.

Proline biosynthesis, glutamate => proline (module M00015, complete in this genome)
Step 1: L-Glutamate => L-Glutamyl 5-phosphate. ATP + L-Glutamate <=> ADP + L-Glutamyl 5-phosphate (R00239, EC 2.7.2.11). Catalysed by glutamate 5-kinase: proB (O6R08_03805).
Step 2: L-Glutamyl 5-phosphate => L-Glutamate 5-semialdehyde. L-Glutamate 5-semialdehyde + Orthophosphate + NADP+ <=> L-Glutamyl 5-phosphate + NADPH + H+ (R03313, EC 1.2.1.41). Catalysed by glutamate-5-semialdehyde dehydrogenase: O6R08_03810.
Step 3: L-Glutamate 5-semialdehyde => (S)-1-Pyrroline-5-carboxylate. L-Glutamate 5-semialdehyde <=> (S)-1-Pyrroline-5-carboxylate + H2O (R03314). Non-enzymatic.
Step 4: (S)-1-Pyrroline-5-carboxylate => L-Proline. L-Proline + NADP+ <=> (S)-1-Pyrroline-5-carboxylate + NADPH + H+ (R01251, EC 1.5.1.2). Catalysed by pyrroline-5-carboxylate reductase: proC (O6R08_01420).

Arginine biosynthesis, ornithine => arginine (module M00844, complete in this genome)
Step 1: Carbamoyl phosphate + L-Ornithine => L-Citrulline. Carbamoyl phosphate + L-Ornithine <=> Orthophosphate + L-Citrulline (R01398, EC 2.1.3.3). Catalysed by ornithine carbamoyltransferase: O6R08_09840.
Step 2: L-Citrulline + L-Aspartate => N-(L-Arginino)succinate. ATP + L-Citrulline + L-Aspartate <=> AMP + Diphosphate + N-(L-Arginino)succinate (R01954, EC 6.3.4.5). Catalysed by argininosuccinate synthase: argG (O6R08_10485).
Step 3: N-(L-Arginino)succinate => L-Arginine + Fumarate. N-(L-Arginino)succinate <=> Fumarate + L-Arginine (R01086, EC 4.3.2.1). Catalysed by argininosuccinate lyase: argH (O6R08_06055).

Cysteine biosynthesis, serine => cysteine (module M00021, complete in this genome)
Step 1: L-Serine => O-Acetyl-L-serine. L-Serine + Acetyl-CoA <=> O-Acetyl-L-serine + CoA (R00586, EC 2.3.1.30). Catalysed by serine O-acetyltransferase: cysE (O6R08_08025).
Step 2: O-Acetyl-L-serine + Hydrogen sulfide => L-Cysteine. O-Acetyl-L-serine + Hydrogen sulfide <=> L-Cysteine + Acetate (R00897, EC 2.5.1.47). Catalysed by cysteine synthase: cysK (O6R08_04310).

Lysine biosynthesis, succinyl-DAP pathway, aspartate => lysine (module M00016, partly present)
Step 1: L-Aspartate => 4-Phospho-L-aspartate. Reaction R00480 (O6R08_10085), as in step 1 of module M00018.
Step 2: 4-Phospho-L-aspartate => L-Aspartate 4-semialdehyde. Reaction R02291 (O6R08_01415), as in step 2 of module M00018.
Step 3: L-Aspartate 4-semialdehyde => (2S,4S)-4-Hydroxy-2,3,4,5-tetrahydrodipicolinate. L-Aspartate 4-semialdehyde + Pyruvate <=> (2S,4S)-4-Hydroxy-2,3,4,5-tetrahydrodipicolinate + H2O (R10147, EC 4.3.3.7). Catalysed by 4-hydroxy-tetrahydrodipicolinate synthase: dapA (O6R08_02950), O6R08_09150.
Step 4: (2S,4S)-4-Hydroxy-2,3,4,5-tetrahydrodipicolinate => 2,3,4,5-Tetrahydrodipicolinate. 2,3,4,5-Tetrahydrodipicolinate + NAD+ + H2O <=> (2S,4S)-4-Hydroxy-2,3,4,5-tetrahydrodipicolinate + NADH + H+ (R04198, EC 1.17.1.8). Catalysed by 4-hydroxy-tetrahydrodipicolinate reductase: dapB (O6R08_06735). Alternatively: 2,3,4,5-Tetrahydrodipicolinate + NADP+ + H2O <=> (2S,4S)-4-Hydroxy-2,3,4,5-tetrahydrodipicolinate + NADPH + H+ (R04199, EC 1.17.1.8). Catalysed by 4-hydroxy-tetrahydrodipicolinate reductase: dapB.
Step 5: 2,3,4,5-Tetrahydrodipicolinate => N-Succinyl-2-L-amino-6-oxoheptanedioate. Succinyl-CoA + 2,3,4,5-Tetrahydrodipicolinate + H2O <=> CoA + N-Succinyl-2-L-amino-6-oxoheptanedioate (R04365, EC 2.3.1.117). Catalysed by 2,3,4,5-tetrahydropyridine-2,6-dicarboxylate N-succinyltransferase: dapD (O6R08_02905).
Step 6: N-Succinyl-2-L-amino-6-oxoheptanedioate => N-Succinyl-LL-2,6-diaminoheptanedioate. Reaction R04475. No gene is listed for this step.
Step 7: N-Succinyl-LL-2,6-diaminoheptanedioate => LL-2,6-Diaminoheptanedioate. N-Succinyl-LL-2,6-diaminoheptanedioate + H2O <=> Succinate + LL-2,6-Diaminoheptanedioate (R02734, EC 3.5.1.18). Catalysed by succinyl-diaminopimelate desuccinylase: dapE (O6R08_02920).
Step 8: LL-2,6-Diaminoheptanedioate <=> meso-2,6-Diaminoheptanedioate (R02735, EC 5.1.1.7). Catalysed by diaminopimelate epimerase: dapF (O6R08_04575).
Step 9: meso-2,6-Diaminoheptanedioate => L-Lysine. meso-2,6-Diaminoheptanedioate <=> L-Lysine + CO2 (R00451, EC 4.1.1.20). Catalysed by diaminopimelate decarboxylase: lysA (O6R08_05695).

Valine/isoleucine biosynthesis, pyruvate => valine / 2-oxobutanoate => isoleucine (module M00019, partly present)
Step 1: Pyruvate => (S)-2-Acetolactate. Reaction R00226. No gene is listed for this step.
Step 2: (S)-2-Acetolactate <=> 3-Hydroxy-3-methyl-2-oxobutanoic acid (R05071, EC 1.1.1.86). Catalysed by ketol-acid reductoisomerase: ilvC (O6R08_06190).
Step 3: 3-Hydroxy-3-methyl-2-oxobutanoic acid => (R)-2,3-Dihydroxy-3-methylbutanoate. (R)-2,3-Dihydroxy-3-methylbutanoate + NADP+ <=> 3-Hydroxy-3-methyl-2-oxobutanoic acid + NADPH + H+ (R04440, EC 1.1.1.86). Catalysed by ketol-acid reductoisomerase: ilvC.
- Alternative to steps 2-3: (S)-2-Acetolactate => (R)-2,3-Dihydroxy-3-methylbutanoate. (R)-2,3-Dihydroxy-3-methylbutanoate + NADP+ <=> (S)-2-Acetolactate + NADPH + H+ (R04439, EC 1.1.1.86). Catalysed by ketol-acid reductoisomerase: ilvC.
Step 4: (R)-2,3-Dihydroxy-3-methylbutanoate => 3-Methyl-2-oxobutanoic acid. Reaction R04441. No gene is listed for this step.
Step 5: 3-Methyl-2-oxobutanoic acid <=> L-Valine. L-Valine + 2-Oxoglutarate <=> 3-Methyl-2-oxobutanoic acid + L-Glutamate (R01214, EC 2.6.1.42). Catalysed by branched-chain amino acid aminotransferase: O6R08_06180.
Step 6: New starting compound: 2-Oxobutanoate => (S)-2-Aceto-2-hydroxybutanoate. Reaction R08648. No gene is listed for this step.
Step 7: (S)-2-Aceto-2-hydroxybutanoate <=> (R)-3-Hydroxy-3-methyl-2-oxopentanoate (R05069, EC 1.1.1.86). Catalysed by ketol-acid reductoisomerase: ilvC.
Step 8: (R)-3-Hydroxy-3-methyl-2-oxopentanoate => (R)-2,3-Dihydroxy-3-methylpentanoate. (R)-2,3-Dihydroxy-3-methylpentanoate + NADP+ <=> (R)-3-Hydroxy-3-methyl-2-oxopentanoate + NADPH + H+ (R05068, EC 1.1.1.86). Catalysed by ketol-acid reductoisomerase: ilvC.
Step 9: (R)-2,3-Dihydroxy-3-methylpentanoate => (S)-3-Methyl-2-oxopentanoic acid. Reaction R05070. No gene is listed for this step.
Step 10: (S)-3-Methyl-2-oxopentanoic acid <=> L-Isoleucine. L-Isoleucine + 2-Oxoglutarate <=> (S)-3-Methyl-2-oxopentanoic acid + L-Glutamate (R02199, EC 2.6.1.42). Catalysed by branched-chain amino acid aminotransferase: O6R08_06180.

Shikimate pathway, phosphoenolpyruvate + erythrose-4P => chorismate (module M00022, partly present)
Step 1: Phosphoenolpyruvate + D-Erythrose 4-phosphate => 2-Dehydro-3-deoxy-D-arabino-heptonate 7-phosphate. Phosphoenolpyruvate + D-Erythrose 4-phosphate + H2O <=> 2-Dehydro-3-deoxy-D-arabino-heptonate 7-phosphate + Orthophosphate (R01826, EC 2.5.1.54). Catalysed by 3-deoxy-7-phosphoheptulonate synthase: O6R08_03350.
Step 2: 2-Dehydro-3-deoxy-D-arabino-heptonate 7-phosphate => 3-Dehydroquinate. 2-Dehydro-3-deoxy-D-arabino-heptonate 7-phosphate <=> 3-Dehydroquinate + Orthophosphate (R03083, EC 4.2.3.4). Catalysed by 3-dehydroquinate synthase: O6R08_05295.
Step 3: 3-Dehydroquinate => 3-Dehydroshikimate. 3-Dehydroquinate <=> 3-Dehydroshikimate + H2O (R03084, EC 4.2.1.10). Catalysed by 3-dehydroquinate dehydratase II: aroQ (O6R08_07590).
Step 4: 3-Dehydroshikimate => Shikimate. Reaction R02413. No gene is listed for this step.
Step 5: Shikimate => Shikimate 3-phosphate. ATP + Shikimate <=> ADP + Shikimate 3-phosphate (R02412, EC 2.7.1.71). Catalysed by shikimate kinase: O6R08_05290.
Step 6: Shikimate 3-phosphate => 5-O-(1-Carboxyvinyl)-3-phosphoshikimate. Phosphoenolpyruvate + Shikimate 3-phosphate <=> Orthophosphate + 5-O-(1-Carboxyvinyl)-3-phosphoshikimate (R03460, EC 2.5.1.19). Catalysed by 3-phosphoshikimate 1-carboxyvinyltransferase: aroA (O6R08_05760).
Step 7: 5-O-(1-Carboxyvinyl)-3-phosphoshikimate => Chorismate. 5-O-(1-Carboxyvinyl)-3-phosphoshikimate <=> Chorismate + Orthophosphate (R01714, EC 4.2.3.5). Catalysed by chorismate synthase: aroC (O6R08_05285).

Tyrosine biosynthesis, chorismate => HPP => tyrosine (module M00025, partly present)
Step 1: Chorismate <=> Prephenate (R01715, EC 5.4.99.5). Catalysed by chorismate mutase: O6R08_08030.
Step 2: Prephenate => 3-(4-Hydroxyphenyl)pyruvate. Prephenate + NAD+ <=> 3-(4-Hydroxyphenyl)pyruvate + CO2 + NADH + H+ (R01728, EC 1.3.1.12). Catalysed by prephenate dehydrogenase: O6R08_05425.
Step 3: 3-(4-Hydroxyphenyl)pyruvate => L-Tyrosine. L-Tyrosine + 2-Oxoglutarate <=> 3-(4-Hydroxyphenyl)pyruvate + L-Glutamate (R00734, EC 2.6.1.9). Catalysed by histidinol-phosphate aminotransferase: hisC, O6R08_05140.

Cysteine biosynthesis, methionine => cysteine (module M00609, partly present)
Step 1: L-Methionine => S-Adenosyl-L-methionine. Orthophosphate + Diphosphate + S-Adenosyl-L-methionine <=> ATP + L-Methionine + H2O (R00177, EC 2.5.1.6). Catalysed by S-adenosylmethionine synthetase: metK (O6R08_05350).
Step 2: S-Adenosyl-L-methionine => S-Adenosyl-L-homocysteine. Reaction R10404. No gene is listed for this step.
Step 3: S-Adenosyl-L-homocysteine => S-Ribosyl-L-homocysteine. S-Adenosyl-L-homocysteine + H2O <=> S-Ribosyl-L-homocysteine + Adenine (R00194, EC 3.2.2.9). Catalysed by adenosylhomocysteine nucleosidase: O6R08_04930.
Step 4: S-Ribosyl-L-homocysteine => L-Homocysteine. S-Ribosyl-L-homocysteine <=> (S)-4,5-Dihydroxypentane-2,3-dione + L-Homocysteine (R01291, EC 4.4.1.21). Catalysed by S-ribosylhomocysteine lyase: O6R08_01960.
Step 5: L-Homocysteine => L-Cystathionine. Reaction R10305. No gene is listed for this step.
Step 6: L-Cystathionine => L-Cysteine. Reaction R01001. No gene is listed for this step.

Formaldehyde assimilation, ribulose monophosphate pathway (module M00345, partly present)
Step 1: D-Ribulose 5-phosphate + Formaldehyde <=> D-arabino-Hex-3-ulose 6-phosphate. Reaction R05338. No gene is listed for this step.
Step 2: D-arabino-Hex-3-ulose 6-phosphate <=> D-Fructose 6-phosphate. Reaction R05339. No gene is listed for this step.
Step 3: D-Fructose 6-phosphate <=> D-Fructose 1,6-bisphosphate. ATP + D-Fructose 6-phosphate <=> ADP + D-Fructose 1,6-bisphosphate (R00756, EC 2.7.1.11). Catalysed by 6-phosphofructokinase 1: O6R08_10845; 6-phosphofructokinase 2: O6R08_00475; ATP-dependent phosphofructokinase / diphosphate-dependent phosphofructokinase: O6R08_00265.
Step 4: D-Fructose 1,6-bisphosphate <=> D-Glyceraldehyde 3-phosphate. D-Fructose 1,6-bisphosphate <=> Glycerone phosphate + D-Glyceraldehyde 3-phosphate (R01068, EC 4.1.2.13). Catalysed by fructose-bisphosphate aldolase, class I: O6R08_09290; fructose-bisphosphate aldolase, class II: fbaA (O6R08_09230).

Further reactions
- L-Cystathionine => L-Homocysteine. L-Cystathionine + H2O <=> L-Homocysteine + Ammonia + Pyruvate (R01286, EC 4.4.1.13). Catalysed by cysteine-S-conjugate beta-lyase: O6R08_10260.
- N-(5-Phospho-D-ribosyl)anthranilate <=> 1-(2-Carboxyphenylamino)-1-deoxy-D-ribulose 5-phosphate (R03509, EC 5.3.1.24). Catalysed by phosphoribosyl isomerase A: priA.
- Phenylpyruvate => L-Phenylalanine. L-Phenylalanine + 2-Oxoglutarate <=> Phenylpyruvate + L-Glutamate (R00694, EC 2.6.1.9). Catalysed by histidinol-phosphate aminotransferase: hisC, O6R08_05140.
- D-Ribose 5-phosphate => 5-Phospho-alpha-D-ribose 1-diphosphate. ATP + D-Ribose 5-phosphate <=> AMP + 5-Phospho-alpha-D-ribose 1-diphosphate (R01049, EC 2.7.6.1). Catalysed by ribose-phosphate pyrophosphokinase: O6R08_02335.
- 3-Methyl-2-oxobutanoic acid => alpha-Isopropylmalate. alpha-Isopropylmalate + CoA <=> Acetyl-CoA + 3-Methyl-2-oxobutanoic acid + H2O (R01213, EC 2.3.3.13). Catalysed by 2-isopropylmalate synthase: leuA (O6R08_04185).
- L-Glutamate => L-Glutamine. ATP + L-Glutamate + Ammonia <=> ADP + Orthophosphate + L-Glutamine (R00253, EC 6.3.1.2). Catalysed by glutamine synthetase: glnA (O6R08_03075), glnA (O6R08_03110).
- Glycine <=> L-Serine. 5,10-Methylenetetrahydrofolate + Glycine + H2O <=> Tetrahydrofolate + L-Serine (R00945, EC 2.1.2.1). Catalysed by glycine hydroxymethyltransferase: O6R08_01665.
- L-Serine => Pyruvate. L-Serine <=> Pyruvate + Ammonia (R00220, EC 4.3.1.17). Catalysed by L-serine dehydratase: O6R08_01765.
- (S)-1-Pyrroline-5-carboxylate => L-Proline. L-Proline + NAD+ <=> (S)-1-Pyrroline-5-carboxylate + NADH + H+ (R01248, EC 1.5.1.2). Catalysed by pyrroline-5-carboxylate reductase: proC.
- O-Phospho-L-serine => L-Cysteine. O-Phospho-L-serine + Hydrogen sulfide <=> L-Cysteine + Orthophosphate (R07274, EC 2.5.1.47). Catalysed by cysteine synthase: cysK.
- L-Histidinol => L-Histidine. L-Histidinol + 2 NAD+ + H2O <=> L-Histidine + 2 NADH + 2 H+ (R01158, EC 1.1.1.23). Catalysed by histidinol dehydrogenase: hisD.
- L-Leucine <=> 4-Methyl-2-oxopentanoate. L-Leucine + 2-Oxoglutarate <=> 4-Methyl-2-oxopentanoate + L-Glutamate (R01090, EC 2.6.1.42). Catalysed by branched-chain amino acid aminotransferase: O6R08_06180.

Modules complete in this genome
- Serine biosynthesis, glycerate-3P => serine (M00020)
- Cysteine biosynthesis, serine => cysteine (M00021)
- Histidine biosynthesis, PRPP => histidine (M00026)
- Citrate cycle, first carbon oxidation, oxaloacetate => 2-oxoglutarate (M00010)
- Glycolysis, core module involving three-carbon compounds (M00002)
- PRPP biosynthesis, ribose-5P => PRPP (M00005)
- Pentose phosphate pathway, non-oxidative phase, fructose-6P => ribose-5P (M00007)
- Proline biosynthesis, glutamate => proline (M00015)
- Threonine biosynthesis, aspartate => homoserine => threonine (M00018)
- Arginine biosynthesis, ornithine => arginine (M00844)
